Path2Models BMID000000141776: Pyrimidine metabolism
Organism: Erwinia billingiae (strain Eb661)
85 reactions and 95 genes.
The model assigns no subsystems; reactions are grouped by the KEGG pathway of their KEGG reaction, so a group may be only a fragment of its pathway. Arrows are two-way because the pipeline did not curate directions.

1. ATP:UMP phosphotransferase, EC 2.7.4.14, 2.7.4.22, 2.7.4.25, 2.7.4.4
   UDP + ADP ⇌ ATP + UMP(2-)  (intracellular)
   Genes: pyrH or cmk or MetaCyc_GHYX_848_MONOMER or MetaCyc_GHYX_1556_MONOMER

2. UMP:diphosphate phospho-alpha-D-ribosyltransferase, EC 2.4.2.9
   uracil + 5-phosphoribosyl diphosphate ⇌ diphosphate(3-) + UMP(2-)  (intracellular)
   Genes: upp or MetaCyc_GHYX_3429_MONOMER

3. Orotidine-5'-phosphate:diphosphate phospho-alpha-D-ribosyl-transferase, EC 2.4.2.10
   orotate + 5-phosphoribosyl diphosphate ⇌ diphosphate(3-) + orotidine 5'-phosphate(3-)  (intracellular)
   Genes: pyrE or MetaCyc_GHYX_61_MONOMER

4. orotidine-5'-phosphate carboxy-lyase (UMP-forming), EC 4.1.1.23
   H(+) + orotidine 5'-phosphate(3-) ⇌ CO(2) + UMP(2-)  (intracellular)
   Genes: pyrF or MetaCyc_GHYX_2420_MONOMER

5. ATP:uridine 5'-phosphotransferase, EC 2.7.1.48
   H(+) + ADP + UMP(2-) ⇌ uridine + ATP  (intracellular)
   Genes: udk or MetaCyc_GHYX_3016_MONOMER

6. UTP:uridine 5'-phosphotransferase, EC 2.7.1.48
   2 H(+) + UDP + UMP(2-) ⇌ UTP (3-) + uridine  (intracellular)
   Genes: udk

7. GTP:uridine 5'-phosphotransferase, EC 2.7.1.48
   H(+) + uridine + GTP ⇌ H(+) + GDP(2-) + UMP(2-)  (intracellular)
   Genes: udk or MetaCyc_GHYX_3016_MONOMER

8. GTP:cytidine 5'-phosphotransferase, EC 2.7.1.-, 2.7.1.48
   H(+) + cytidine + GTP ⇌ H(+) + GDP(2-) + CMP  (intracellular)
   Genes: udk

9. ITP:uridine 5'-phosphotransferase, EC 2.7.1.48
   2 H(+) + UMP(2-) + IDP ⇌ uridine + ITP(3-)  (intracellular)
   Genes: udk

10. ITP:cytidine 5'-phosphotransferase, EC 2.7.1.48
   2 H(+) + CMP + IDP ⇌ cytidine + ITP(3-)  (intracellular)
   Genes: udk

11. ATP:cytidine 5'-phosphotransferase, EC 2.7.1.-, 2.7.1.48, 2.7.1.76
   H(+) + CMP + ADP ⇌ ATP + cytidine  (intracellular)
   Genes: udk

12. UTP:cytidine 5'-phosphotransferase, EC 2.7.1.48
   2 H(+) + UDP + CMP ⇌ UTP (3-) + cytidine  (intracellular)
   Genes: udk

13. dATP:cytidine 5'-phosphotransferase, EC 2.7.1.48
   H(+) + CMP + dADP ⇌ dATP + cytidine  (intracellular)
   Genes: udk

14. dGTP:cytidine 5'-phosphotransferase, EC 2.7.1.48
   2 H(+) + CMP + dGDP ⇌ cytidine + dGTP(3-)  (intracellular)
   Genes: udk

15. dTTP:cytidine 5'-phosphotransferase, EC 2.7.1.48
   2 H(+) + dTDP + CMP ⇌ cytidine + dTTP(3-)  (intracellular)
   Genes: udk

16. dCTP:cytidine 5'-phosphotransferase, EC 2.7.1.48
   2 H(+) + CMP + dCDP ⇌ cytidine + dCTP(3-)  (intracellular)
   Genes: udk

17. dUTP:cytidine 5'-phosphotransferase, EC 2.7.1.48
   2 H(+) + CMP + dUDP ⇌ cytidine + dUTP(3-)  (intracellular)
   Genes: udk

18. Cytidine-5'-monophosphate phosphohydrolase, EC 3.1.3.1, 3.1.3.2, 3.1.3.5
   H2O + CMP ⇌ cytidine + phosphate  (intracellular)
   Genes: yjjG or ushA or yfbR or surE

19. Cytidine aminohydrolase, EC 3.5.4.5
   H(+) + H2O + cytidine ⇌ NH4(+) + uridine  (intracellular)
   Genes: cdd or MetaCyc_GHYX_3045_MONOMER

20. CTP aminohydrolase, EC 3.5.4.13
   H(+) + H2O + CTP(3-) ⇌ UTP (3-) + NH4(+)  (intracellular)
   Genes: dcd

21. UTP:ammonia ligase (ADP-forming), EC 6.3.4.2
   2 H(+) + CTP(3-) + ADP + phosphate ⇌ UTP (3-) + NH4(+) + ATP  (intracellular)
   Genes: pyrG

22. Cytosine aminohydrolase, EC 3.5.4.1
   H(+) + H2O + cytosine ⇌ NH4(+) + uracil  (intracellular)
   Genes: EBC_RS15285 or EBC_RS18135 or EBC_RS22595 or MetaCyc_GHYX_4276_MONOMER

23. dCTP aminohydrolase, EC 3.5.4.13, 3.5.4.14
   H(+) + H2O + dCTP(3-) ⇌ NH4(+) + dUTP(3-)  (intracellular)
   Genes: dcd or MetaCyc_GHYX_3015_MONOMER

24. dUTP:uridine 5'-phosphotransferase, EC 2.7.1.48
   2 H(+) + dUDP + UMP(2-) ⇌ uridine + dUTP(3-)  (intracellular)
   Genes: udk

25. 2'-Deoxyuridine 5'-triphosphate:oxydized-thioredoxin 2'-oxidoreductase, EC 1.17.4.2
   thioredoxin disulfide + H2O + dUTP(3-) ⇌ UTP (3-) + thioredoxin  (intracellular)
   Genes: nrdD

26. 2'-Deoxyuridine 5'-diphosphate:oxidized-thioredoxin 2'-oxidoreductase, EC 1.17.4.1
   thioredoxin + UDP ⇌ thioredoxin disulfide + H2O + dUDP  (intracellular)
   Genes: nrdA or nrdB or nrdE or nrdF or MetaCyc_GHYX_3112_MONOMER or MetaCyc_GHYX_3113_MONOMER or MetaCyc_GHYX_3518_MONOMER

27. ATP:dUDP phosphotransferase, EC 2.7.4.6
   H(+) + ATP + dUDP ⇌ dUTP(3-) + ADP  (intracellular)
   Genes: ndk

28. dUTP nucleotidohydrolase, EC 3.6.1.19, 3.6.1.23
   H2O + dUTP(3-) ⇌ H(+) + diphosphate(3-) + dUMP  (intracellular)
   Genes: dut or EBC_RS20095 or MetaCyc_GHYX_63_MONOMER

29. ATP:dUMP phosphotransferase, EC 2.7.4.14, 2.7.4.22, 2.7.4.25, 2.7.4.4, 2.7.4.9, 2.7.4.-
   dUDP + ADP ⇌ dUMP + ATP  (intracellular)
   Genes: tmk

30. ATP:deoxyuridine 5'-phosphotransferase, EC 2.7.1.21, 2.7.1.76
   H(+) + dUMP + ADP ⇌ ATP + 2'-deoxyuridine  (intracellular)
   Genes: tdk or MetaCyc_GHYX_2464_MONOMER

31. Deoxycytidine aminohydrolase, EC 3.5.4.14, 3.5.4.5
   H(+) + H2O + 2'-deoxycytidine ⇌ NH4(+) + 2'-deoxyuridine  (intracellular)
   Genes: cdd or MetaCyc_GHYX_3045_MONOMER

32. deoxyuridine:orthophosphate 2-deoxy-D-ribosyltransferase, EC 2.4.2.1, 2.4.2.2, 2.4.2.23, 2.4.2.4
   2'-deoxyuridine + phosphate ⇌ uracil + 2-deoxy-alpha-D-ribose 1-phosphate(2-)  (intracellular)
   Genes: deoD or deoA or MetaCyc_GHYX_645_MONOMER

33. thymidine:phosphate deoxy-alpha-D-ribosyltransferase, EC 2.4.2.2, 2.4.2.4
   thymidine + phosphate ⇌ thymine + 2-deoxy-alpha-D-ribose 1-phosphate(2-)  (intracellular)
   Genes: deoA or MetaCyc_GHYX_645_MONOMER

34. 5-Methylcytosine aminohydrolase, EC 3.5.4.1
   H(+) + H2O + 5-methylcytosine ⇌ NH4(+) + thymine  (intracellular)
   Genes: EBC_RS15285 or EBC_RS18135 or EBC_RS22595

35. R09983, EC 3.5.1.-
   H(+) + H2O + (Z)-3-aminoacrylate ⇌ NH4(+) + 3-oxopropanoate  (intracellular)
   Genes: EBC_RS07485 or rutD

36. 3-hydroxypropionate:NADP+ oxidoreductase, EC 1.1.1.-, 1.1.1.298
   H(+) + 3-oxopropanoate + NADPH ⇌ NADP(+) + 3-hydroxypropanoate  (intracellular)
   Genes: ydfG or EBC_RS09570

37. NADPH:oxidized-thioredoxin oxidoreductase, EC 1.6.4.5, 1.8.1.9
   H(+) + thioredoxin disulfide + NADPH ⇌ thioredoxin + NADP(+)  (intracellular)
   Genes: trxB or MetaCyc_GHYX_1543_MONOMER

38. 2'-Deoxyuridine 5'-triphosphate:oxydized-thioredoxin 2'-oxidoreductase, EC 1.17.4.2
   thioredoxin + CTP(3-) ⇌ thioredoxin disulfide + H2O + dCTP(3-)  (intracellular)
   Genes: nrdD

39. dCTP:uridine 5'-phosphotransferase, EC 2.7.1.48
   2 H(+) + dCDP + UMP(2-) ⇌ uridine + dCTP(3-)  (intracellular)
   Genes: udk

40. ATP:dCDP phosphotransferase, EC 2.7.4.6
   H(+) + ATP + dCDP ⇌ dCTP(3-) + ADP  (intracellular)
   Genes: ndk or MetaCyc_GHYX_3456_MONOMER

41. Deoxycytidine triphosphate:DNA deoxynucleotidyltransferase (DNA-directed), EC 2.7.7.7
   diphosphate(3-) + DNA ⇌ dCTP(3-) + DNA  (intracellular)
   Genes: polA or EBC_RS04470 or dnaE or dnaQ or dnaX or holA or holB or EBC_RS14180 or EBC_RS21540 or dnaN

42. deoxythymidine triphosphate:DNA deoxynucleotidyltransferase (DNA-directed), EC 2.7.7.7
   diphosphate(3-) + DNA ⇌ dTTP(3-) + DNA  (intracellular)
   Genes: polA or EBC_RS04470 or dnaE or dnaQ or dnaX or holA or holB or EBC_RS14180 or EBC_RS21540 or dnaN

43. dTTP:uridine 5'-phosphotransferase, EC 2.7.1.48
   2 H(+) + dTDP + UMP(2-) ⇌ uridine + dTTP(3-)  (intracellular)
   Genes: udk

44. ATP:dTDP phosphotransferase, EC 2.7.4.6
   H(+) + dTDP + ATP ⇌ dTTP(3-) + ADP  (intracellular)
   Genes: ndk or MetaCyc_GHYX_3456_MONOMER

45. dATP:uridine 5'-phosphotransferase, EC 2.7.1.48
   H(+) + dADP + UMP(2-) ⇌ dATP + uridine  (intracellular)
   Genes: udk

46. dGTP:uridine 5'-phosphotransferase, EC 2.7.1.48
   2 H(+) + dGDP + UMP(2-) ⇌ uridine + dGTP(3-)  (intracellular)
   Genes: udk

47. Uridine 5'-monophosphate phosphohydrolase, EC 3.1.3.1, 3.1.3.2, 3.1.3.25, 3.1.3.31, 3.1.3.5, 3.1.4.16
   H2O + UMP(2-) ⇌ uridine + phosphate  (intracellular)
   Genes: yjjG or ushA or yfbR or surE

48. Uridine:phosphate alpha-D-ribosyltransferase, EC 2.4.2.2, 2.4.2.3
   uridine + phosphate ⇌ uracil + alpha-D-ribose 1-phosphate(2-)  (intracellular)
   Genes: udp or MetaCyc_GHYX_247_MONOMER

49. uracil,FMNH2:oxygen oxidoreductase (uracil hydroxylating, ring-opening), EC 1.14.99.46
   H(+) + (Z)-3-ureidoacrylate peracid + flavin mononucleotide ⇌ uracil + FMNH2 + dioxygen  (intracellular)
   Genes: EBC_RS07480 or rutF or rutA or EBC_RS20930

50. uracil hydro-lyase (adding D-ribose 5-phosphate;pseudouridine-5'-phosphate-forming), EC 3.2.-.-, 4.2.1.70
   H2O + pseudouridine 5'-phosphate(2-) ⇌ uracil + D-ribose 5-phosphate  (intracellular)
   Genes: MetaCyc_GHYX_3180_MONOMER

51. 2'-Deoxycytidine diphosphate:oxidized-thioredoxin 2'-oxidoreductase, EC 1.17.4.1
   thioredoxin + CDP ⇌ thioredoxin disulfide + H2O + dCDP  (intracellular)
   Genes: nrdA or nrdB or nrdE or nrdF or MetaCyc_GHYX_3519_MONOMER

52. ATP:dCMP phosphotransferase, EC 2.7.4.14, 2.7.4.25, 2.7.4.-
   dCDP + ADP ⇌ dCMP(2-) + ATP  (intracellular)
   Genes: cmk or MetaCyc_GHYX_1556_MONOMER

53. 2'-Deoxycytidine 5'-monophosphate phosphohydrolase, EC 3.1.3.-, 3.1.3.5
   H2O + dCMP(2-) ⇌ 2'-deoxycytidine + phosphate  (intracellular)
   Genes: yjjG or ushA or yfbR or surE

54. dCDP nucleotidohydrolase, EC 3.6.1.12, 3.6.1.15, 3.6.1.19, 3.6.1.6, 3.6.1.9
   H2O + dCDP ⇌ H(+) + dCMP(2-) + phosphate  (intracellular)
   Genes: cmk

55. 5,10-Methylenetetrahydrofolate:dUMP C-methyltransferase, EC 2.1.1.45
   (6R)-5,10-methylenetetrahydrofolate + dUMP ⇌ dTMP + dihydrofolate(2-)  (intracellular)
   Genes: thyA or MetaCyc_GHYX_3671_MONOMER

56. ATP:dTMP phosphotransferase, EC 2.7.4.12, 2.7.4.9
   dTDP + ADP ⇌ dTMP + ATP  (intracellular)
   Genes: tmk or MetaCyc_GHYX_1719_MONOMER

57. Thymidylate 5'-phosphohydrolase, EC 3.1.3.35, 3.1.3.5
   H2O + dTMP ⇌ thymidine + phosphate  (intracellular)
   Genes: yjjG or ushA or yfbR or surE

58. ATP:thymidine 5'-phosphotransferase, EC 2.7.1.21
   H(+) + dTMP + ADP ⇌ ATP + thymidine  (intracellular)
   Genes: tdk or MetaCyc_GHYX_2464_MONOMER

59. UTP:RNA uridylyltransferase, EC 2.7.7.48, 2.7.7.52, 2.7.7.6
   diphosphate(3-) + A 3'-phosphopolynucleotide ⇌ UTP (3-) + A 3'-phosphopolynucleotide  (intracellular)
   Genes: rpoZ or rpoB or rpoC or EBC_RS22240

60. polyribonucleotide:phosphate uridylyltransferase, EC 2.7.7.8
   UDP + A 3'-phosphopolynucleotide ⇌ A 3'-phosphopolynucleotide + phosphate  (intracellular)
   Genes: pnp

61. CTP:RNA cytidylyltransferase (DNA-directed), EC 2.7.7.48, 2.7.7.6
   A 3'-phosphopolynucleotide + CTP(3-) ⇌ diphosphate(3-) + A 3'-phosphopolynucleotide  (intracellular)
   Genes: rpoZ or rpoB or rpoC or EBC_RS22240

62. polyribonucleotide:phosphate cytidylyltransferase, EC 2.7.7.8
   CDP + A 3'-phosphopolynucleotide ⇌ A 3'-phosphopolynucleotide + phosphate  (intracellular)
   Genes: pnp

63. Uridine triphosphate pyrophosphohydrolase, EC 3.1.3.31, 3.1.4.1, 3.6.1.19, 3.6.1.23, 3.6.1.8, 3.6.1.9
   H(+) + diphosphate(3-) + UMP(2-) ⇌ UTP (3-) + H2O  (intracellular)
   Genes: mazG or EBC_RS20095

64. ATP:UDP phosphotransferase, EC 2.7.4.6
   H(+) + UDP + ATP ⇌ UTP (3-) + ADP  (intracellular)
   Genes: ndk or MetaCyc_GHYX_3456_MONOMER

65. UTP:L-glutamine amido-ligase (ADP-forming), EC 6.3.4.2
   2 H(+) + CTP(3-) + ADP + L-glutamate + phosphate ⇌ UTP (3-) + H2O + ATP + L-glutamine zwitterion  (intracellular)
   Genes: pyrG or MetaCyc_GHYX_3630_MONOMER

66. hydrogen-carbonate:L-glutamine amido-ligase (ADP-forming, carbamate-phosphorylating), EC 6.3.5.5
   H2O + 2 ATP + L-glutamine zwitterion + bicarbonate ⇌ 2 H(+) + carbamoyl phosphate(2-) + 2 ADP + L-glutamate + phosphate  (intracellular)
   Genes: carA or carB or MetaCyc_GHYX_715_MONOMER or MetaCyc_GHYX_716_MONOMER

67. carbamoyl-phosphate:L-aspartate carbamoyltransferase, EC 2.1.3.2
   H(+) + N-carbamoyl-L-aspartate(2-) + phosphate ⇌ carbamoyl phosphate(2-) + L-aspartate(1-)  (intracellular)
   Genes: pyrB or pyrI or MetaCyc_GHYX_4066_MONOMER or MetaCyc_GHYX_4065_MONOMER

68. UTP phosphohydrolase, EC 3.1.3.31, 3.1.3.8, 3.6.1.15, 3.6.1.28, 3.6.1.3, 3.6.1.39, 3.6.1.5, 3.6.1.6, 3.6.1.9, 3.6.3.44, 3.6.4.1, 3.6.4.12, 3.6.4.13, 3.6.4.2, 3.6.4.8, 3.6.4.9
   H(+) + H(+) + UDP + phosphate ⇌ UTP (3-) + H2O  (intracellular)

69. CTP diphosphohydrolase (diphosphate-forming), EC 3.6.1.-, 3.6.1.19, 3.6.1.8
   H2O + CTP(3-) ⇌ H(+) + diphosphate(3-) + CMP  (intracellular)
   Genes: mazG

70. UDP-glucose glucophosphohydrolase, EC 3.6.1.45, 3.6.1.8, 3.6.1.9
   H2O + UDP-D-glucose(2-) ⇌ 2 H(+) + UMP(2-) + alpha-D-glucose 1-phosphate(2-)  (intracellular)
   Genes: mazG

71. UDP phosphohydrolase, EC 3.1.3.31, 3.6.1.15, 3.6.1.22, 3.6.1.42, 3.6.1.5, 3.6.1.6, 3.6.1.9, 3.6.4.9
   UDP + H2O ⇌ H(+) + UMP(2-) + phosphate  (intracellular)

72. (S)-dihydroorotate:fumarate oxidoreductase, EC 1.3.98.1
   orotate + succinate(2-) ⇌ (S)-dihydroorotate + fumarate(2-)  (intracellular)
   Genes: pyrD or MetaCyc_GHYX_1584_MONOMER

73. (S)-dihydroorotate amidohydrolase, EC 3.5.2.3
   H2O + (S)-dihydroorotate ⇌ H(+) + N-carbamoyl-L-aspartate(2-)  (intracellular)
   Genes: EBC_RS04015 or pyrC or MetaCyc_GHYX_1684_MONOMER

74. (S)-dihydroorotate:quinone oxidoreductase, EC 1.3.5.2
   orotate + a quinol ⇌ a quinone + (S)-dihydroorotate  (intracellular)
   Genes: pyrD

75. (S)-dihydroorotate:NAD+ oxidoreductase, EC 1.3.1.14, 1.3.3.2, 1.3.99.11
   H(+) + NADH(2-) + orotate ⇌ (S)-dihydroorotate + NAD(+)  (intracellular)
   Genes: pyrD

76. 2',3'-Cyclic UMP 3'-nucleotidohydrolase, EC 3.1.4.16
   H2O + 2',3'-cyclic UMP ⇌ H(+) + 3'-UMP  (intracellular)
   Genes: EBC_RS03905

77. 2',3'-Cyclic CMP 3'-nucleotidohydrolase, EC 3.1.4.16
   H2O + 2',3'-cyclic CMP ⇌ H(+) + 3'-CMP  (intracellular)
   Genes: EBC_RS03905

78. (Z)-3-ureidoacrylate-peracid amidohydrolase, EC 3.5.1.-, 3.5.1.110
   H2O + (Z)-3-ureidoacrylate peracid ⇌ H(+) + (Z)-3-aminoperacrylic acid + carbamate  (intracellular)
   Genes: rutB

79. R09982
   (Z)-3-aminoperacrylic acid ⇌ (Z)-3-aminoacrylate  (intracellular)
   Genes: EBC_RS07455 or rutC

80. Ureidoacrylate amidohydrolase, EC 3.5.1.110
   H2O + (Z)-3-ureidoacrylate ⇌ H(+) + (Z)-3-aminoacrylate + carbamate  (intracellular)
   Genes: rutB

81. ATP:pseudouridine 5'-phosphotransferase, EC 2.7.1.83
   H(+) + pseudouridine 5'-phosphate(2-) + ADP ⇌ ATP + pseudouridine  (intracellular)

82. ATP:CDP phosphotransferase, EC 2.7.4.3, 2.7.4.6
   H(+) + CDP + ATP ⇌ CTP(3-) + ADP  (intracellular)
   Genes: ndk or MetaCyc_GHYX_3456_MONOMER

83. CTP phosphohydrolase, EC 3.1.3.2, 3.1.3.8, 3.1.4.16, 3.1.4.37, 3.6.1.15, 3.6.1.28, 3.6.1.3, 3.6.1.5, 3.6.1.6, 3.6.1.9, 3.6.3.44, 3.6.4.1, 3.6.4.12, 3.6.4.13, 3.6.4.2, 3.6.4.8, 3.6.4.9
   H2O + CTP(3-) ⇌ H(+) + CDP + phosphate  (intracellular)

84. ATP:CMP phosphotransferase, EC 2.7.4.14, 2.7.4.25, 2.7.4.3
   CDP + ADP ⇌ ATP + CMP  (intracellular)
   Genes: cmk or MetaCyc_GHYX_1556_MONOMER

85. CDP phosphohydrolase, EC 3.1.3.2, 3.1.3.31, 3.1.4.16, 3.1.4.37, 3.6.1.15, 3.6.1.5, 3.6.1.6, 3.6.1.9, 3.6.4.9
   H2O + CDP ⇌ H(+) + CMP + phosphate  (intracellular)